One subsystem of 1262887.0 (lanl/friendlyNets), a genome-scale metabolic model of Eubacterium sp. CAG:252: 7 reactions and 6 genes.
The model file names no subsystems; reactions are grouped by the subsystem or pathway that their identifiers have in BiGG, VMH, KEGG or MetaCyc, so a group may be only a fragment of its pathway.

1. UDP-N-acetylmuramoyl-L-alanyl-D-glutamyl-L-lysine:alanyl-D-alanine, EC 6.3.2.10
   Ala-Ala + UDP-N-acetylmuramoyl-L-alanyl-gamma-D-glutamyl-L-lysine + ATP -> ADP + Phosphate + H+ + UDPMurAc(oyl-L-Ala-D-gamma-Glu-L-Lys-D-Ala-D-Ala)  (cytosol)
   Genes: CDB69125.1

2. UDPMurAc(oyl-L-Ala-D-gamma-Glu-L-Lys-D-Ala-D-Ala):undecaprenyl-phosphate phospho-N-acetylmuramoyl-pentapeptide-transferase, EC 2.7.8.13
   Undecaprenylphosphate + UDPMurAc(oyl-L-Ala-D-gamma-Glu-L-Lys-D-Ala-D-Ala) <-> MurAc(oyl-L-Ala-D-gamma-Glu-L-Lys-D-Ala-D-Ala)-diphospho- undecaprenol + UMP  (cytosol)
   Genes: CDB69435.1

3. UDP-N-acetylmuramoyl-L-alanyl-gamma-D-glutamyl-meso-2,6-diaminopimeloyl-D-alanyl-D-alanine:undecaprenyl-phosphate phospho-N-acetylmuramoyl-pentapeptide-transferase, EC 2.7.8.13
   UDP-N-acetylmuramoyl-L-alanyl-D-glutamyl-6-carboxy-L-lysyl-D-alanyl- D-alanine + Undecaprenylphosphate <-> UMP + Undecaprenyl-diphospho-N-acetylmuramoyl-L-alanyl-D-glutamyl-meso-2-6-diaminopimeloyl-D-alanyl-D-alanine  (cytosol)
   Genes: CDB69435.1

4. UDP-N-acetyl-D-glucosamine:undecaprenyl-diphospho-N-acetylmuramoyl-L-alanyl-gamma-D-glutamyl-meso-2,6-diaminopimeloyl-D-alanyl-D-alanine 4-beta-N-acetylglucosaminlytransferase, EC 2.4.1.227
   UDP-N-acetylglucosamine + Undecaprenyl-diphospho-N-acetylmuramoyl-L-alanyl-D-glutamyl-meso-2-6-diaminopimeloyl-D-alanyl-D-alanine <-> Undecaprenyl-diphospho-N-acetylmuramoyl--N-acetylglucosamine-L-ala-D-glu-meso-2-6-diaminopimeloyl-D-ala-D-ala + UDP  (cytosol)
   Genes: CDB68738.1

5. UDP-N-acetyl-D-glucosamine:N-acetyl-alpha-D-muramyl(oyl-L-Ala-gamma-D-Glu-L-Lys-D-Ala-D-Ala)-diphosphoundecaprenol 4-beta-N-acetylglucosaminlytransferase, EC 2.4.1.227
   UDP-N-acetylglucosamine + MurAc(oyl-L-Ala-D-gamma-Glu-L-Lys-D-Ala-D-Ala)-diphospho- undecaprenol <-> UDP + Undecaprenyl-diphospho-N-acetylmuramoyl-(N-acetylglucosamine)-L-alanyl-gamma-D-glutamyl-L-lysyl-D-alanyl-D-alanine  (cytosol)
   Genes: CDB68738.1

6. Undecaprenyl-diphospho-N-acetylmuramoyl-(N-acetylglucosamine)-L-alanyl-gamma-D-glutamyl-L-lysyl-D-alanyl-D-alanine:ammonia ligase (ADP-forming), EC 6.3.5.-
   Undecaprenyl-diphospho-N-acetylmuramoyl-(N-acetylglucosamine)-L-alanyl-gamma-D-glutamyl-L-lysyl-D-alanyl-D-alanine + ATP + NH3 -> Undecaprenyl-diphospho-N-acetylmuramoyl-(N-acetylglucosamine)-L-alanyl-D-isoglutaminyl-L-lysyl-D-alanyl-D-alanine + ADP + Phosphate + H+  (cytosol)
   Genes: CDB69074.1

7. Undecaprenyl-diphosphate phosphohydrolase, EC 3.6.1.27
   H2O + Bactoprenyl diphosphate -> Phosphate + 2 H+ + Undecaprenylphosphate  (cytosol)
   Genes: CDB67448.1 or CDB67233.1

Subsystem: Peptidoglycan biosynthesis